# CAM (Crassulacean acid metabolism), dark (SMP0659902)

Organism: Pseudomonas aeruginosa
Category: Metabolite Pathway / Metabolic
Propagated by homology from SMP0402427

## Description
Crassulacean Acid Metabolism (CAM) is a specialized photosynthetic pathway predominantly observed in plants, but certain cyanobacteria exhibit similar metabolic adaptations to optimize carbon fixation under fluctuating environmental conditions. CAM operates in two phases: the dark phase and the light phase, allowing organisms to conserve water and improve carbon efficiency. During the dark phase, CO₂ is taken up and fixed into organic acids, such as malate, which are stored in vacuole-like structures or cytoplasmic pools. This is facilitated by the enzyme phosphoenolpyruvate carboxylase (PEPC). In the light phase, the stored organic acids are decarboxylated to release CO₂, which is then refixed by the Calvin-Benson cycle in the presence of light-driven ATP and NADPH generation via photosynthesis. This temporal separation of CO₂ uptake and utilization allows CAM-adapted cyanobacteria to thrive in environments with limited water availability or high salinity, where daytime stomatal opening (or equivalent carbon uptake processes) would lead to excessive water loss. While CAM-like pathways in bacteria are less well understood compared to plants, they represent an important ecological adaptation for survival in extreme habitats.